Organism: Saccharomyces cerevisiae
Category: Metabolite Pathway / Metabolic

Description
Phosphatidyl ethanolamine reacts with S-adenosylmethionine through a phosphatdylethanolamine N-methyltransferase resulting in the release of hydrogen ion and S-adenosylhomocysteine an a PE-NMe. The PE-NMe reacts with S'-adenosylmethionine through a phosphotidyl-N-methylethanolamine N-methyltransferase resulting in the release of hydrogen ion, s-adenosylhomocysteine and PE-NMe2. The PE-NMe2 reacts with s-adenosylmethionine through a phosphotidyl-N-methylethanolamine N-methyltransferase resuilting in the release of hydrogen ion, s-adenosylhomocysteine and PC

Proteins
Phosphatidyl-N-methylethanolamine N-methyltransferase (OPI3, P05375); Phosphatidylethanolamine N-methyltransferase (CHO2, P05374)

Metabolites
Hydrogen Ion; PC(12:0/12:0); PE(12:0/12:0); PE-NMe(12:0/12:0); PE-NMe2(12:0/12:0); S-Adenosylhomocysteine; S-Adenosylmethionine

Reactions
1. PE(12:0/12:0) + S-Adenosylmethionine => S-Adenosylhomocysteine + PE-NMe(12:0/12:0) + Hydrogen Ion; enzyme: Phosphatidylethanolamine N-methyltransferase (CHO2); EC 2.1.1.17
2. PE-NMe(12:0/12:0) + S-Adenosylmethionine => S-Adenosylhomocysteine + Hydrogen Ion + PE-NMe2(12:0/12:0); enzyme: Phosphatidyl-N-methylethanolamine N-methyltransferase (OPI3); EC 2.1.1.17,2.1.1.71
3. PE-NMe2(12:0/12:0) + S-Adenosylmethionine => S-Adenosylhomocysteine + Hydrogen Ion + PC(12:0/12:0); enzyme: Phosphatidyl-N-methylethanolamine N-methyltransferase (OPI3)

References
PMID 20656373, PMID 11115895, PMID 16246068, PMID 8585325, PMID 2445736, PMID 9169869, PMID 8840504, PMID 8641269

Pathway: Phosphatidylcholine Biosynthesis PC(12:0/12:0) (SMP0002534, PW002804)